beta-Alanine metabolism in Caldibacillus thermoamylovorans
Subsystem of Bacillus_thermoamylovorans (opencobra/cobratoolbox), a genome-scale metabolic model of Caldibacillus thermoamylovorans. It holds 4 reactions and 9 genes.

reaction | equation | compartment | EC | gene rule | PMID
ABUTD: Aminobutyraldehyde dehydrogenase | H2O + NAD+ + 4-Aminobutanal → 2 H+ + NADH + 4-Aminobutanoate | cytosol | 1.2.1.-, 1.2.1.19, 1.2.1.3 | (g.239847.CDS.1178 or g.239847.CDS.1149 or g.239847.CDS.1864 or g.239847.CDS.654 or g.239847.CDS.883 or g.239847.CDS.845) or g.239847.CDS.1474 | -
ABUTR: 4-Aminobutyraldehyde:nad[c]+ oxidoreductase | H2O + NADP+ + 4-Aminobutanal ⇌ 2 H+ + NADPH + 4-Aminobutanoate | cytosol | - | g.239847.CDS.1149 or g.239847.CDS.1864 or g.239847.CDS.1178 or g.239847.CDS.845 or g.239847.CDS.883 or g.239847.CDS.654 | -
ASP1DC: aspartate 1-decarboxylase | H+ + L-aspartate(1-) → CO2 + beta-alanine | cytosol | 4.1.1.11, 4.1.1.15 | g.239847.CDS.2163 or g.239847.CDS.1718 | -
BAMPPALDOX: beta-Aminopropion aldehyde:NAD+ oxidoreductase | H2O + NAD+ + beta-Aminopropion aldehyde → 2 H+ + NADH + beta-alanine | cytosol | - | g.239847.CDS.654 or g.239847.CDS.883 or g.239847.CDS.845 or g.239847.CDS.1178 or g.239847.CDS.1149 or g.239847.CDS.1864 | -